MegaModel for ASV00001 from 2 GCFs (ModelSEED/ProjectNotebooks): Nucleotide Metabolism
Organism: an organism or community that the file does not name
3 reactions and 3 genes.
The model file names no subsystems; reactions are grouped by the subsystem or pathway that their identifiers have in BiGG, VMH, KEGG or MetaCyc, so a group may be only a fragment of its pathway.

reaction | equation | compartment | EC | gene rule | PMID
adenylate kinase (Inorganic triphosphate) | triphosphate(5-) + AMP <=> ADP + Diphosphate | cytosol | 2.7.4.3 | ADH70_RS14030 | -
Phosphoribosylaminoimidazole carboxylase | Bicarbonate + 5-amino-1-(5-phospho-D-ribosyl)imidazole + ATP => 5-amino-1-(5-phospho-D-ribosyl)imidazole-4-carboxylate + ADP + H+ + phosphate | cytosol | 4.1.1.21 | ADH70_RS09440 and unknown gene | -
CTP Synthase (NH3) | UTP + ATP + Ammonium => CTP + ADP + 2 H+ + phosphate | cytosol | 6.3.4.2 | ADH70_RS18705 | -

Genes: ADH70_RS14030, ADH70_RS09440, ADH70_RS18705